Transport in an organism or community that the file does not name (part 33 of 67)
Subsystem of HepG2_ecModel (SysBioChalmers/EnzymeConstrained_humanModels), a genome-scale metabolic model of an organism or community that the file does not name. It holds 14305 reactions and 619 genes.
The model file names no subsystems; reactions are grouped by the subsystem or pathway that their identifiers have in BiGG, VMH, KEGG or MetaCyc, so a group may be only a fragment of its pathway.

7073. (No6) (HMR_2086No6)
   2.89352e-08 prot_P21266 [extracellular] + pmet_HMR_2086 [peroxisome] → estrone-3,4-quinone [peroxisome] + GSH [peroxisome]

7074. (No7) (HMR_2086No7)
   2.89352e-08 prot_O14880 [extracellular] + pmet_HMR_2086 [peroxisome] → estrone-3,4-quinone [peroxisome] + GSH [peroxisome]

7075. (No8) (HMR_2086No8)
   2.89352e-08 prot_P78417 [extracellular] + pmet_HMR_2086 [peroxisome] → estrone-3,4-quinone [peroxisome] + GSH [peroxisome]

7076. (No9) (HMR_2086No9)
   2.89352e-08 prot_Q03013 [extracellular] + pmet_HMR_2086 [peroxisome] → estrone-3,4-quinone [peroxisome] + GSH [peroxisome]

7077. (No10) (HMR_2086No10)
   2.89352e-08 prot_O15217 [extracellular] + pmet_HMR_2086 [peroxisome] → estrone-3,4-quinone [peroxisome] + GSH [peroxisome]

7078. (No11) (HMR_2086No11)
   2.89352e-08 prot_Q9Y2Q3 [extracellular] + pmet_HMR_2086 [peroxisome] → estrone-3,4-quinone [peroxisome] + GSH [peroxisome]

7079. (No12) (HMR_2086No12)
   2.89352e-08 prot_P28161 [extracellular] + pmet_HMR_2086 [peroxisome] → estrone-3,4-quinone [peroxisome] + GSH [peroxisome]

7080. (No13) (HMR_2086No13)
   2.89352e-08 prot_P08263 [extracellular] + pmet_HMR_2086 [peroxisome] → estrone-3,4-quinone [peroxisome] + GSH [peroxisome]

7081. (No14) (HMR_2086No14)
   2.89352e-08 prot_P09210 [extracellular] + pmet_HMR_2086 [peroxisome] → estrone-3,4-quinone [peroxisome] + GSH [peroxisome]

7082. (No1) (HMR_2095No1)
   2.02758e-07 prot_P10620 [extracellular] + pmet_HMR_2095 [cytosol] → 4-hydroxy-17beta-estradiol-2-S-glutathione [cytosol]

7083. (No2) (HMR_2095No2)
   2.02758e-07 prot_Q9H4Y5 [extracellular] + pmet_HMR_2095 [cytosol] → 4-hydroxy-17beta-estradiol-2-S-glutathione [cytosol]

7084. (No3) (HMR_2095No3)
   2.02758e-07 prot_Q99735 [extracellular] + pmet_HMR_2095 [cytosol] → 4-hydroxy-17beta-estradiol-2-S-glutathione [cytosol]

7085. (No4) (HMR_2095No4)
   2.02758e-07 prot_O43708 [extracellular] + pmet_HMR_2095 [cytosol] → 4-hydroxy-17beta-estradiol-2-S-glutathione [cytosol]

7086. (No5) (HMR_2095No5)
   2.02758e-07 prot_P09488 [extracellular] + pmet_HMR_2095 [cytosol] → 4-hydroxy-17beta-estradiol-2-S-glutathione [cytosol]

7087. (No6) (HMR_2095No6)
   2.02758e-07 prot_P21266 [extracellular] + pmet_HMR_2095 [cytosol] → 4-hydroxy-17beta-estradiol-2-S-glutathione [cytosol]

7088. (No7) (HMR_2095No7)
   2.02758e-07 prot_O14880 [extracellular] + pmet_HMR_2095 [cytosol] → 4-hydroxy-17beta-estradiol-2-S-glutathione [cytosol]

7089. (No8) (HMR_2095No8)
   2.02758e-07 prot_P78417 [extracellular] + pmet_HMR_2095 [cytosol] → 4-hydroxy-17beta-estradiol-2-S-glutathione [cytosol]

7090. (No9) (HMR_2095No9)
   2.02758e-07 prot_Q03013 [extracellular] + pmet_HMR_2095 [cytosol] → 4-hydroxy-17beta-estradiol-2-S-glutathione [cytosol]

7091. (No10) (HMR_2095No10)
   2.02758e-07 prot_O15217 [extracellular] + pmet_HMR_2095 [cytosol] → 4-hydroxy-17beta-estradiol-2-S-glutathione [cytosol]

7092. (No11) (HMR_2095No11)
   2.02758e-07 prot_Q9Y2Q3 [extracellular] + pmet_HMR_2095 [cytosol] → 4-hydroxy-17beta-estradiol-2-S-glutathione [cytosol]

7093. (No12) (HMR_2095No12)
   2.02758e-07 prot_P28161 [extracellular] + pmet_HMR_2095 [cytosol] → 4-hydroxy-17beta-estradiol-2-S-glutathione [cytosol]

7094. (No13) (HMR_2095No13)
   2.02758e-07 prot_P08263 [extracellular] + pmet_HMR_2095 [cytosol] → 4-hydroxy-17beta-estradiol-2-S-glutathione [cytosol]

7095. (No14) (HMR_2095No14)
   2.02758e-07 prot_P09210 [extracellular] + pmet_HMR_2095 [cytosol] → 4-hydroxy-17beta-estradiol-2-S-glutathione [cytosol]

7096. (No1) (HMR_2096No1)
   2.02758e-07 prot_P10620 [extracellular] + pmet_HMR_2096 [mitochondria] → 4-hydroxy-17beta-estradiol-2-S-glutathione [mitochondria]

7097. (No2) (HMR_2096No2)
   2.02758e-07 prot_Q9H4Y5 [extracellular] + pmet_HMR_2096 [mitochondria] → 4-hydroxy-17beta-estradiol-2-S-glutathione [mitochondria]

7098. (No3) (HMR_2096No3)
   2.02758e-07 prot_Q99735 [extracellular] + pmet_HMR_2096 [mitochondria] → 4-hydroxy-17beta-estradiol-2-S-glutathione [mitochondria]

7099. (No4) (HMR_2096No4)
   2.02758e-07 prot_O43708 [extracellular] + pmet_HMR_2096 [mitochondria] → 4-hydroxy-17beta-estradiol-2-S-glutathione [mitochondria]

7100. (No5) (HMR_2096No5)
   2.02758e-07 prot_P09488 [extracellular] + pmet_HMR_2096 [mitochondria] → 4-hydroxy-17beta-estradiol-2-S-glutathione [mitochondria]

7101. (No6) (HMR_2096No6)
   2.02758e-07 prot_P21266 [extracellular] + pmet_HMR_2096 [mitochondria] → 4-hydroxy-17beta-estradiol-2-S-glutathione [mitochondria]

7102. (No7) (HMR_2096No7)
   2.02758e-07 prot_O14880 [extracellular] + pmet_HMR_2096 [mitochondria] → 4-hydroxy-17beta-estradiol-2-S-glutathione [mitochondria]

7103. (No8) (HMR_2096No8)
   2.02758e-07 prot_P78417 [extracellular] + pmet_HMR_2096 [mitochondria] → 4-hydroxy-17beta-estradiol-2-S-glutathione [mitochondria]

7104. (No9) (HMR_2096No9)
   2.02758e-07 prot_Q03013 [extracellular] + pmet_HMR_2096 [mitochondria] → 4-hydroxy-17beta-estradiol-2-S-glutathione [mitochondria]

7105. (No10) (HMR_2096No10)
   2.02758e-07 prot_O15217 [extracellular] + pmet_HMR_2096 [mitochondria] → 4-hydroxy-17beta-estradiol-2-S-glutathione [mitochondria]

7106. (No11) (HMR_2096No11)
   2.02758e-07 prot_Q9Y2Q3 [extracellular] + pmet_HMR_2096 [mitochondria] → 4-hydroxy-17beta-estradiol-2-S-glutathione [mitochondria]

7107. (No12) (HMR_2096No12)
   2.02758e-07 prot_P28161 [extracellular] + pmet_HMR_2096 [mitochondria] → 4-hydroxy-17beta-estradiol-2-S-glutathione [mitochondria]

7108. (No13) (HMR_2096No13)
   2.02758e-07 prot_P08263 [extracellular] + pmet_HMR_2096 [mitochondria] → 4-hydroxy-17beta-estradiol-2-S-glutathione [mitochondria]

7109. (No14) (HMR_2096No14)
   2.02758e-07 prot_P09210 [extracellular] + pmet_HMR_2096 [mitochondria] → 4-hydroxy-17beta-estradiol-2-S-glutathione [mitochondria]

7110. (No1) (HMR_2097No1)
   2.02758e-07 prot_P10620 [extracellular] + pmet_HMR_2097 [endoplasmic reticulum] → 4-hydroxy-17beta-estradiol-2-S-glutathione [endoplasmic reticulum]

7111. (No2) (HMR_2097No2)
   2.02758e-07 prot_Q9H4Y5 [extracellular] + pmet_HMR_2097 [endoplasmic reticulum] → 4-hydroxy-17beta-estradiol-2-S-glutathione [endoplasmic reticulum]

7112. (No3) (HMR_2097No3)
   2.02758e-07 prot_Q99735 [extracellular] + pmet_HMR_2097 [endoplasmic reticulum] → 4-hydroxy-17beta-estradiol-2-S-glutathione [endoplasmic reticulum]

7113. (No4) (HMR_2097No4)
   2.02758e-07 prot_O43708 [extracellular] + pmet_HMR_2097 [endoplasmic reticulum] → 4-hydroxy-17beta-estradiol-2-S-glutathione [endoplasmic reticulum]

7114. (No5) (HMR_2097No5)
   2.02758e-07 prot_P09488 [extracellular] + pmet_HMR_2097 [endoplasmic reticulum] → 4-hydroxy-17beta-estradiol-2-S-glutathione [endoplasmic reticulum]

7115. (No6) (HMR_2097No6)
   2.02758e-07 prot_P21266 [extracellular] + pmet_HMR_2097 [endoplasmic reticulum] → 4-hydroxy-17beta-estradiol-2-S-glutathione [endoplasmic reticulum]

7116. (No7) (HMR_2097No7)
   2.02758e-07 prot_O14880 [extracellular] + pmet_HMR_2097 [endoplasmic reticulum] → 4-hydroxy-17beta-estradiol-2-S-glutathione [endoplasmic reticulum]

7117. (No8) (HMR_2097No8)
   2.02758e-07 prot_P78417 [extracellular] + pmet_HMR_2097 [endoplasmic reticulum] → 4-hydroxy-17beta-estradiol-2-S-glutathione [endoplasmic reticulum]

7118. (No9) (HMR_2097No9)
   2.02758e-07 prot_Q03013 [extracellular] + pmet_HMR_2097 [endoplasmic reticulum] → 4-hydroxy-17beta-estradiol-2-S-glutathione [endoplasmic reticulum]

7119. (No10) (HMR_2097No10)
   2.02758e-07 prot_O15217 [extracellular] + pmet_HMR_2097 [endoplasmic reticulum] → 4-hydroxy-17beta-estradiol-2-S-glutathione [endoplasmic reticulum]

7120. (No11) (HMR_2097No11)
   2.02758e-07 prot_Q9Y2Q3 [extracellular] + pmet_HMR_2097 [endoplasmic reticulum] → 4-hydroxy-17beta-estradiol-2-S-glutathione [endoplasmic reticulum]

7121. (No12) (HMR_2097No12)
   2.02758e-07 prot_P28161 [extracellular] + pmet_HMR_2097 [endoplasmic reticulum] → 4-hydroxy-17beta-estradiol-2-S-glutathione [endoplasmic reticulum]

7122. (No13) (HMR_2097No13)
   2.02758e-07 prot_P08263 [extracellular] + pmet_HMR_2097 [endoplasmic reticulum] → 4-hydroxy-17beta-estradiol-2-S-glutathione [endoplasmic reticulum]

7123. (No14) (HMR_2097No14)
   2.02758e-07 prot_P09210 [extracellular] + pmet_HMR_2097 [endoplasmic reticulum] → 4-hydroxy-17beta-estradiol-2-S-glutathione [endoplasmic reticulum]

7124. (No1) (HMR_2098No1)
   2.02758e-07 prot_P10620 [extracellular] + pmet_HMR_2098 [peroxisome] → 4-hydroxy-17beta-estradiol-2-S-glutathione [peroxisome]

7125. (No2) (HMR_2098No2)
   2.02758e-07 prot_Q9H4Y5 [extracellular] + pmet_HMR_2098 [peroxisome] → 4-hydroxy-17beta-estradiol-2-S-glutathione [peroxisome]

7126. (No3) (HMR_2098No3)
   2.02758e-07 prot_Q99735 [extracellular] + pmet_HMR_2098 [peroxisome] → 4-hydroxy-17beta-estradiol-2-S-glutathione [peroxisome]

7127. (No4) (HMR_2098No4)
   2.02758e-07 prot_O43708 [extracellular] + pmet_HMR_2098 [peroxisome] → 4-hydroxy-17beta-estradiol-2-S-glutathione [peroxisome]

7128. (No5) (HMR_2098No5)
   2.02758e-07 prot_P09488 [extracellular] + pmet_HMR_2098 [peroxisome] → 4-hydroxy-17beta-estradiol-2-S-glutathione [peroxisome]

7129. (No6) (HMR_2098No6)
   2.02758e-07 prot_P21266 [extracellular] + pmet_HMR_2098 [peroxisome] → 4-hydroxy-17beta-estradiol-2-S-glutathione [peroxisome]

7130. (No7) (HMR_2098No7)
   2.02758e-07 prot_O14880 [extracellular] + pmet_HMR_2098 [peroxisome] → 4-hydroxy-17beta-estradiol-2-S-glutathione [peroxisome]

7131. (No8) (HMR_2098No8)
   2.02758e-07 prot_P78417 [extracellular] + pmet_HMR_2098 [peroxisome] → 4-hydroxy-17beta-estradiol-2-S-glutathione [peroxisome]

7132. (No9) (HMR_2098No9)
   2.02758e-07 prot_Q03013 [extracellular] + pmet_HMR_2098 [peroxisome] → 4-hydroxy-17beta-estradiol-2-S-glutathione [peroxisome]

7133. (No10) (HMR_2098No10)
   2.02758e-07 prot_O15217 [extracellular] + pmet_HMR_2098 [peroxisome] → 4-hydroxy-17beta-estradiol-2-S-glutathione [peroxisome]

7134. (No11) (HMR_2098No11)
   2.02758e-07 prot_Q9Y2Q3 [extracellular] + pmet_HMR_2098 [peroxisome] → 4-hydroxy-17beta-estradiol-2-S-glutathione [peroxisome]

7135. (No12) (HMR_2098No12)
   2.02758e-07 prot_P28161 [extracellular] + pmet_HMR_2098 [peroxisome] → 4-hydroxy-17beta-estradiol-2-S-glutathione [peroxisome]

7136. (No13) (HMR_2098No13)
   2.02758e-07 prot_P08263 [extracellular] + pmet_HMR_2098 [peroxisome] → 4-hydroxy-17beta-estradiol-2-S-glutathione [peroxisome]

7137. (No14) (HMR_2098No14)
   2.02758e-07 prot_P09210 [extracellular] + pmet_HMR_2098 [peroxisome] → 4-hydroxy-17beta-estradiol-2-S-glutathione [peroxisome]

7138. (No1) (HMR_2106No1)
   2.02758e-07 prot_P10620 [extracellular] + pmet_HMR_2106 [cytosol] → 2-hydroxy-17beta-estradiol-4-S-glutathione [cytosol]

7139. (No2) (HMR_2106No2)
   2.02758e-07 prot_Q9H4Y5 [extracellular] + pmet_HMR_2106 [cytosol] → 2-hydroxy-17beta-estradiol-4-S-glutathione [cytosol]

7140. (No3) (HMR_2106No3)
   2.02758e-07 prot_Q99735 [extracellular] + pmet_HMR_2106 [cytosol] → 2-hydroxy-17beta-estradiol-4-S-glutathione [cytosol]

7141. (No4) (HMR_2106No4)
   2.02758e-07 prot_O43708 [extracellular] + pmet_HMR_2106 [cytosol] → 2-hydroxy-17beta-estradiol-4-S-glutathione [cytosol]

7142. (No5) (HMR_2106No5)
   2.02758e-07 prot_P09488 [extracellular] + pmet_HMR_2106 [cytosol] → 2-hydroxy-17beta-estradiol-4-S-glutathione [cytosol]

7143. (No6) (HMR_2106No6)
   2.02758e-07 prot_P21266 [extracellular] + pmet_HMR_2106 [cytosol] → 2-hydroxy-17beta-estradiol-4-S-glutathione [cytosol]

7144. (No7) (HMR_2106No7)
   2.02758e-07 prot_O14880 [extracellular] + pmet_HMR_2106 [cytosol] → 2-hydroxy-17beta-estradiol-4-S-glutathione [cytosol]

7145. (No8) (HMR_2106No8)
   2.02758e-07 prot_P78417 [extracellular] + pmet_HMR_2106 [cytosol] → 2-hydroxy-17beta-estradiol-4-S-glutathione [cytosol]

7146. (No9) (HMR_2106No9)
   2.02758e-07 prot_Q03013 [extracellular] + pmet_HMR_2106 [cytosol] → 2-hydroxy-17beta-estradiol-4-S-glutathione [cytosol]

7147. (No10) (HMR_2106No10)
   2.02758e-07 prot_O15217 [extracellular] + pmet_HMR_2106 [cytosol] → 2-hydroxy-17beta-estradiol-4-S-glutathione [cytosol]

7148. (No11) (HMR_2106No11)
   2.02758e-07 prot_Q9Y2Q3 [extracellular] + pmet_HMR_2106 [cytosol] → 2-hydroxy-17beta-estradiol-4-S-glutathione [cytosol]

7149. (No12) (HMR_2106No12)
   2.02758e-07 prot_P28161 [extracellular] + pmet_HMR_2106 [cytosol] → 2-hydroxy-17beta-estradiol-4-S-glutathione [cytosol]

7150. (No13) (HMR_2106No13)
   2.02758e-07 prot_P08263 [extracellular] + pmet_HMR_2106 [cytosol] → 2-hydroxy-17beta-estradiol-4-S-glutathione [cytosol]

7151. (No14) (HMR_2106No14)
   2.02758e-07 prot_P09210 [extracellular] + pmet_HMR_2106 [cytosol] → 2-hydroxy-17beta-estradiol-4-S-glutathione [cytosol]

7152. (No1) (HMR_2107No1)
   2.02758e-07 prot_P10620 [extracellular] + pmet_HMR_2107 [mitochondria] → 2-hydroxy-17beta-estradiol-4-S-glutathione [mitochondria]

7153. (No2) (HMR_2107No2)
   2.02758e-07 prot_Q9H4Y5 [extracellular] + pmet_HMR_2107 [mitochondria] → 2-hydroxy-17beta-estradiol-4-S-glutathione [mitochondria]

7154. (No3) (HMR_2107No3)
   2.02758e-07 prot_Q99735 [extracellular] + pmet_HMR_2107 [mitochondria] → 2-hydroxy-17beta-estradiol-4-S-glutathione [mitochondria]

7155. (No4) (HMR_2107No4)
   2.02758e-07 prot_O43708 [extracellular] + pmet_HMR_2107 [mitochondria] → 2-hydroxy-17beta-estradiol-4-S-glutathione [mitochondria]

7156. (No5) (HMR_2107No5)
   2.02758e-07 prot_P09488 [extracellular] + pmet_HMR_2107 [mitochondria] → 2-hydroxy-17beta-estradiol-4-S-glutathione [mitochondria]

7157. (No6) (HMR_2107No6)
   2.02758e-07 prot_P21266 [extracellular] + pmet_HMR_2107 [mitochondria] → 2-hydroxy-17beta-estradiol-4-S-glutathione [mitochondria]

7158. (No7) (HMR_2107No7)
   2.02758e-07 prot_O14880 [extracellular] + pmet_HMR_2107 [mitochondria] → 2-hydroxy-17beta-estradiol-4-S-glutathione [mitochondria]

7159. (No8) (HMR_2107No8)
   2.02758e-07 prot_P78417 [extracellular] + pmet_HMR_2107 [mitochondria] → 2-hydroxy-17beta-estradiol-4-S-glutathione [mitochondria]

7160. (No9) (HMR_2107No9)
   2.02758e-07 prot_Q03013 [extracellular] + pmet_HMR_2107 [mitochondria] → 2-hydroxy-17beta-estradiol-4-S-glutathione [mitochondria]

7161. (No10) (HMR_2107No10)
   2.02758e-07 prot_O15217 [extracellular] + pmet_HMR_2107 [mitochondria] → 2-hydroxy-17beta-estradiol-4-S-glutathione [mitochondria]

7162. (No11) (HMR_2107No11)
   2.02758e-07 prot_Q9Y2Q3 [extracellular] + pmet_HMR_2107 [mitochondria] → 2-hydroxy-17beta-estradiol-4-S-glutathione [mitochondria]

7163. (No12) (HMR_2107No12)
   2.02758e-07 prot_P28161 [extracellular] + pmet_HMR_2107 [mitochondria] → 2-hydroxy-17beta-estradiol-4-S-glutathione [mitochondria]

7164. (No13) (HMR_2107No13)
   2.02758e-07 prot_P08263 [extracellular] + pmet_HMR_2107 [mitochondria] → 2-hydroxy-17beta-estradiol-4-S-glutathione [mitochondria]

7165. (No14) (HMR_2107No14)
   2.02758e-07 prot_P09210 [extracellular] + pmet_HMR_2107 [mitochondria] → 2-hydroxy-17beta-estradiol-4-S-glutathione [mitochondria]

7166. (No1) (HMR_2108No1)
   2.02758e-07 prot_P10620 [extracellular] + pmet_HMR_2108 [endoplasmic reticulum] → 2-hydroxy-17beta-estradiol-4-S-glutathione [endoplasmic reticulum]

7167. (No2) (HMR_2108No2)
   2.02758e-07 prot_Q9H4Y5 [extracellular] + pmet_HMR_2108 [endoplasmic reticulum] → 2-hydroxy-17beta-estradiol-4-S-glutathione [endoplasmic reticulum]

7168. (No3) (HMR_2108No3)
   2.02758e-07 prot_Q99735 [extracellular] + pmet_HMR_2108 [endoplasmic reticulum] → 2-hydroxy-17beta-estradiol-4-S-glutathione [endoplasmic reticulum]

7169. (No4) (HMR_2108No4)
   2.02758e-07 prot_O43708 [extracellular] + pmet_HMR_2108 [endoplasmic reticulum] → 2-hydroxy-17beta-estradiol-4-S-glutathione [endoplasmic reticulum]

7170. (No5) (HMR_2108No5)
   2.02758e-07 prot_P09488 [extracellular] + pmet_HMR_2108 [endoplasmic reticulum] → 2-hydroxy-17beta-estradiol-4-S-glutathione [endoplasmic reticulum]

7171. (No6) (HMR_2108No6)
   2.02758e-07 prot_P21266 [extracellular] + pmet_HMR_2108 [endoplasmic reticulum] → 2-hydroxy-17beta-estradiol-4-S-glutathione [endoplasmic reticulum]

7172. (No7) (HMR_2108No7)
   2.02758e-07 prot_O14880 [extracellular] + pmet_HMR_2108 [endoplasmic reticulum] → 2-hydroxy-17beta-estradiol-4-S-glutathione [endoplasmic reticulum]

7173. (No8) (HMR_2108No8)
   2.02758e-07 prot_P78417 [extracellular] + pmet_HMR_2108 [endoplasmic reticulum] → 2-hydroxy-17beta-estradiol-4-S-glutathione [endoplasmic reticulum]

7174. (No9) (HMR_2108No9)
   2.02758e-07 prot_Q03013 [extracellular] + pmet_HMR_2108 [endoplasmic reticulum] → 2-hydroxy-17beta-estradiol-4-S-glutathione [endoplasmic reticulum]

7175. (No10) (HMR_2108No10)
   2.02758e-07 prot_O15217 [extracellular] + pmet_HMR_2108 [endoplasmic reticulum] → 2-hydroxy-17beta-estradiol-4-S-glutathione [endoplasmic reticulum]

7176. (No11) (HMR_2108No11)
   2.02758e-07 prot_Q9Y2Q3 [extracellular] + pmet_HMR_2108 [endoplasmic reticulum] → 2-hydroxy-17beta-estradiol-4-S-glutathione [endoplasmic reticulum]

7177. (No12) (HMR_2108No12)
   2.02758e-07 prot_P28161 [extracellular] + pmet_HMR_2108 [endoplasmic reticulum] → 2-hydroxy-17beta-estradiol-4-S-glutathione [endoplasmic reticulum]

7178. (No13) (HMR_2108No13)
   2.02758e-07 prot_P08263 [extracellular] + pmet_HMR_2108 [endoplasmic reticulum] → 2-hydroxy-17beta-estradiol-4-S-glutathione [endoplasmic reticulum]

7179. (No14) (HMR_2108No14)
   2.02758e-07 prot_P09210 [extracellular] + pmet_HMR_2108 [endoplasmic reticulum] → 2-hydroxy-17beta-estradiol-4-S-glutathione [endoplasmic reticulum]

7180. (No1) (HMR_2109No1)
   2.02758e-07 prot_P10620 [extracellular] + pmet_HMR_2109 [peroxisome] → 2-hydroxy-17beta-estradiol-4-S-glutathione [peroxisome]

7181. (No2) (HMR_2109No2)
   2.02758e-07 prot_Q9H4Y5 [extracellular] + pmet_HMR_2109 [peroxisome] → 2-hydroxy-17beta-estradiol-4-S-glutathione [peroxisome]

7182. (No3) (HMR_2109No3)
   2.02758e-07 prot_Q99735 [extracellular] + pmet_HMR_2109 [peroxisome] → 2-hydroxy-17beta-estradiol-4-S-glutathione [peroxisome]

7183. (No4) (HMR_2109No4)
   2.02758e-07 prot_O43708 [extracellular] + pmet_HMR_2109 [peroxisome] → 2-hydroxy-17beta-estradiol-4-S-glutathione [peroxisome]

7184. (No5) (HMR_2109No5)
   2.02758e-07 prot_P09488 [extracellular] + pmet_HMR_2109 [peroxisome] → 2-hydroxy-17beta-estradiol-4-S-glutathione [peroxisome]

7185. (No6) (HMR_2109No6)
   2.02758e-07 prot_P21266 [extracellular] + pmet_HMR_2109 [peroxisome] → 2-hydroxy-17beta-estradiol-4-S-glutathione [peroxisome]

7186. (No7) (HMR_2109No7)
   2.02758e-07 prot_O14880 [extracellular] + pmet_HMR_2109 [peroxisome] → 2-hydroxy-17beta-estradiol-4-S-glutathione [peroxisome]

7187. (No8) (HMR_2109No8)
   2.02758e-07 prot_P78417 [extracellular] + pmet_HMR_2109 [peroxisome] → 2-hydroxy-17beta-estradiol-4-S-glutathione [peroxisome]

7188. (No9) (HMR_2109No9)
   2.02758e-07 prot_Q03013 [extracellular] + pmet_HMR_2109 [peroxisome] → 2-hydroxy-17beta-estradiol-4-S-glutathione [peroxisome]

7189. (No10) (HMR_2109No10)
   2.02758e-07 prot_O15217 [extracellular] + pmet_HMR_2109 [peroxisome] → 2-hydroxy-17beta-estradiol-4-S-glutathione [peroxisome]

7190. (No11) (HMR_2109No11)
   2.02758e-07 prot_Q9Y2Q3 [extracellular] + pmet_HMR_2109 [peroxisome] → 2-hydroxy-17beta-estradiol-4-S-glutathione [peroxisome]

7191. (No12) (HMR_2109No12)
   2.02758e-07 prot_P28161 [extracellular] + pmet_HMR_2109 [peroxisome] → 2-hydroxy-17beta-estradiol-4-S-glutathione [peroxisome]

7192. (No13) (HMR_2109No13)
   2.02758e-07 prot_P08263 [extracellular] + pmet_HMR_2109 [peroxisome] → 2-hydroxy-17beta-estradiol-4-S-glutathione [peroxisome]

7193. (No14) (HMR_2109No14)
   2.02758e-07 prot_P09210 [extracellular] + pmet_HMR_2109 [peroxisome] → 2-hydroxy-17beta-estradiol-4-S-glutathione [peroxisome]

7194. (No1) (HMR_2110No1)
   2.02758e-07 prot_P10620 [extracellular] + pmet_HMR_2110 [cytosol] → 2-hydroxy-17beta-estradiol-1-S-glutathione [cytosol]

7195. (No2) (HMR_2110No2)
   2.02758e-07 prot_Q9H4Y5 [extracellular] + pmet_HMR_2110 [cytosol] → 2-hydroxy-17beta-estradiol-1-S-glutathione [cytosol]

7196. (No3) (HMR_2110No3)
   2.02758e-07 prot_Q99735 [extracellular] + pmet_HMR_2110 [cytosol] → 2-hydroxy-17beta-estradiol-1-S-glutathione [cytosol]

7197. (No4) (HMR_2110No4)
   2.02758e-07 prot_O43708 [extracellular] + pmet_HMR_2110 [cytosol] → 2-hydroxy-17beta-estradiol-1-S-glutathione [cytosol]

7198. (No5) (HMR_2110No5)
   2.02758e-07 prot_P09488 [extracellular] + pmet_HMR_2110 [cytosol] → 2-hydroxy-17beta-estradiol-1-S-glutathione [cytosol]

7199. (No6) (HMR_2110No6)
   2.02758e-07 prot_P21266 [extracellular] + pmet_HMR_2110 [cytosol] → 2-hydroxy-17beta-estradiol-1-S-glutathione [cytosol]

7200. (No7) (HMR_2110No7)
   2.02758e-07 prot_O14880 [extracellular] + pmet_HMR_2110 [cytosol] → 2-hydroxy-17beta-estradiol-1-S-glutathione [cytosol]

7201. (No8) (HMR_2110No8)
   2.02758e-07 prot_P78417 [extracellular] + pmet_HMR_2110 [cytosol] → 2-hydroxy-17beta-estradiol-1-S-glutathione [cytosol]

7202. (No9) (HMR_2110No9)
   2.02758e-07 prot_Q03013 [extracellular] + pmet_HMR_2110 [cytosol] → 2-hydroxy-17beta-estradiol-1-S-glutathione [cytosol]

7203. (No10) (HMR_2110No10)
   2.02758e-07 prot_O15217 [extracellular] + pmet_HMR_2110 [cytosol] → 2-hydroxy-17beta-estradiol-1-S-glutathione [cytosol]

7204. (No11) (HMR_2110No11)
   2.02758e-07 prot_Q9Y2Q3 [extracellular] + pmet_HMR_2110 [cytosol] → 2-hydroxy-17beta-estradiol-1-S-glutathione [cytosol]

7205. (No12) (HMR_2110No12)
   2.02758e-07 prot_P28161 [extracellular] + pmet_HMR_2110 [cytosol] → 2-hydroxy-17beta-estradiol-1-S-glutathione [cytosol]

7206. (No13) (HMR_2110No13)
   2.02758e-07 prot_P08263 [extracellular] + pmet_HMR_2110 [cytosol] → 2-hydroxy-17beta-estradiol-1-S-glutathione [cytosol]

7207. (No14) (HMR_2110No14)
   2.02758e-07 prot_P09210 [extracellular] + pmet_HMR_2110 [cytosol] → 2-hydroxy-17beta-estradiol-1-S-glutathione [cytosol]

7208. (No1) (HMR_2111No1)
   2.02758e-07 prot_P10620 [extracellular] + pmet_HMR_2111 [mitochondria] → 2-hydroxy-17beta-estradiol-1-S-glutathione [mitochondria]

7209. (No2) (HMR_2111No2)
   2.02758e-07 prot_Q9H4Y5 [extracellular] + pmet_HMR_2111 [mitochondria] → 2-hydroxy-17beta-estradiol-1-S-glutathione [mitochondria]

7210. (No3) (HMR_2111No3)
   2.02758e-07 prot_Q99735 [extracellular] + pmet_HMR_2111 [mitochondria] → 2-hydroxy-17beta-estradiol-1-S-glutathione [mitochondria]

7211. (No4) (HMR_2111No4)
   2.02758e-07 prot_O43708 [extracellular] + pmet_HMR_2111 [mitochondria] → 2-hydroxy-17beta-estradiol-1-S-glutathione [mitochondria]

7212. (No5) (HMR_2111No5)
   2.02758e-07 prot_P09488 [extracellular] + pmet_HMR_2111 [mitochondria] → 2-hydroxy-17beta-estradiol-1-S-glutathione [mitochondria]

7213. (No6) (HMR_2111No6)
   2.02758e-07 prot_P21266 [extracellular] + pmet_HMR_2111 [mitochondria] → 2-hydroxy-17beta-estradiol-1-S-glutathione [mitochondria]

7214. (No7) (HMR_2111No7)
   2.02758e-07 prot_O14880 [extracellular] + pmet_HMR_2111 [mitochondria] → 2-hydroxy-17beta-estradiol-1-S-glutathione [mitochondria]

7215. (No8) (HMR_2111No8)
   2.02758e-07 prot_P78417 [extracellular] + pmet_HMR_2111 [mitochondria] → 2-hydroxy-17beta-estradiol-1-S-glutathione [mitochondria]

7216. (No9) (HMR_2111No9)
   2.02758e-07 prot_Q03013 [extracellular] + pmet_HMR_2111 [mitochondria] → 2-hydroxy-17beta-estradiol-1-S-glutathione [mitochondria]

7217. (No10) (HMR_2111No10)
   2.02758e-07 prot_O15217 [extracellular] + pmet_HMR_2111 [mitochondria] → 2-hydroxy-17beta-estradiol-1-S-glutathione [mitochondria]

7218. (No11) (HMR_2111No11)
   2.02758e-07 prot_Q9Y2Q3 [extracellular] + pmet_HMR_2111 [mitochondria] → 2-hydroxy-17beta-estradiol-1-S-glutathione [mitochondria]

7219. (No12) (HMR_2111No12)
   2.02758e-07 prot_P28161 [extracellular] + pmet_HMR_2111 [mitochondria] → 2-hydroxy-17beta-estradiol-1-S-glutathione [mitochondria]

7220. (No13) (HMR_2111No13)
   2.02758e-07 prot_P08263 [extracellular] + pmet_HMR_2111 [mitochondria] → 2-hydroxy-17beta-estradiol-1-S-glutathione [mitochondria]

7221. (No14) (HMR_2111No14)
   2.02758e-07 prot_P09210 [extracellular] + pmet_HMR_2111 [mitochondria] → 2-hydroxy-17beta-estradiol-1-S-glutathione [mitochondria]

7222. (No1) (HMR_2112No1)
   2.02758e-07 prot_P10620 [extracellular] + pmet_HMR_2112 [endoplasmic reticulum] → 2-hydroxy-17beta-estradiol-1-S-glutathione [endoplasmic reticulum]

7223. (No2) (HMR_2112No2)
   2.02758e-07 prot_Q9H4Y5 [extracellular] + pmet_HMR_2112 [endoplasmic reticulum] → 2-hydroxy-17beta-estradiol-1-S-glutathione [endoplasmic reticulum]

7224. (No3) (HMR_2112No3)
   2.02758e-07 prot_Q99735 [extracellular] + pmet_HMR_2112 [endoplasmic reticulum] → 2-hydroxy-17beta-estradiol-1-S-glutathione [endoplasmic reticulum]

7225. (No4) (HMR_2112No4)
   2.02758e-07 prot_O43708 [extracellular] + pmet_HMR_2112 [endoplasmic reticulum] → 2-hydroxy-17beta-estradiol-1-S-glutathione [endoplasmic reticulum]

7226. (No5) (HMR_2112No5)
   2.02758e-07 prot_P09488 [extracellular] + pmet_HMR_2112 [endoplasmic reticulum] → 2-hydroxy-17beta-estradiol-1-S-glutathione [endoplasmic reticulum]

7227. (No6) (HMR_2112No6)
   2.02758e-07 prot_P21266 [extracellular] + pmet_HMR_2112 [endoplasmic reticulum] → 2-hydroxy-17beta-estradiol-1-S-glutathione [endoplasmic reticulum]

7228. (No7) (HMR_2112No7)
   2.02758e-07 prot_O14880 [extracellular] + pmet_HMR_2112 [endoplasmic reticulum] → 2-hydroxy-17beta-estradiol-1-S-glutathione [endoplasmic reticulum]

7229. (No8) (HMR_2112No8)
   2.02758e-07 prot_P78417 [extracellular] + pmet_HMR_2112 [endoplasmic reticulum] → 2-hydroxy-17beta-estradiol-1-S-glutathione [endoplasmic reticulum]

7230. (No9) (HMR_2112No9)
   2.02758e-07 prot_Q03013 [extracellular] + pmet_HMR_2112 [endoplasmic reticulum] → 2-hydroxy-17beta-estradiol-1-S-glutathione [endoplasmic reticulum]

7231. (No10) (HMR_2112No10)
   2.02758e-07 prot_O15217 [extracellular] + pmet_HMR_2112 [endoplasmic reticulum] → 2-hydroxy-17beta-estradiol-1-S-glutathione [endoplasmic reticulum]

7232. (No11) (HMR_2112No11)
   2.02758e-07 prot_Q9Y2Q3 [extracellular] + pmet_HMR_2112 [endoplasmic reticulum] → 2-hydroxy-17beta-estradiol-1-S-glutathione [endoplasmic reticulum]

7233. (No12) (HMR_2112No12)
   2.02758e-07 prot_P28161 [extracellular] + pmet_HMR_2112 [endoplasmic reticulum] → 2-hydroxy-17beta-estradiol-1-S-glutathione [endoplasmic reticulum]

7234. (No13) (HMR_2112No13)
   2.02758e-07 prot_P08263 [extracellular] + pmet_HMR_2112 [endoplasmic reticulum] → 2-hydroxy-17beta-estradiol-1-S-glutathione [endoplasmic reticulum]

7235. (No14) (HMR_2112No14)
   2.02758e-07 prot_P09210 [extracellular] + pmet_HMR_2112 [endoplasmic reticulum] → 2-hydroxy-17beta-estradiol-1-S-glutathione [endoplasmic reticulum]

7236. (No1) (HMR_2113No1)
   2.02758e-07 prot_P10620 [extracellular] + pmet_HMR_2113 [peroxisome] → 2-hydroxy-17beta-estradiol-1-S-glutathione [peroxisome]

7237. (No2) (HMR_2113No2)
   2.02758e-07 prot_Q9H4Y5 [extracellular] + pmet_HMR_2113 [peroxisome] → 2-hydroxy-17beta-estradiol-1-S-glutathione [peroxisome]

7238. (No3) (HMR_2113No3)
   2.02758e-07 prot_Q99735 [extracellular] + pmet_HMR_2113 [peroxisome] → 2-hydroxy-17beta-estradiol-1-S-glutathione [peroxisome]

7239. (No4) (HMR_2113No4)
   2.02758e-07 prot_O43708 [extracellular] + pmet_HMR_2113 [peroxisome] → 2-hydroxy-17beta-estradiol-1-S-glutathione [peroxisome]

7240. (No5) (HMR_2113No5)
   2.02758e-07 prot_P09488 [extracellular] + pmet_HMR_2113 [peroxisome] → 2-hydroxy-17beta-estradiol-1-S-glutathione [peroxisome]

7241. (No6) (HMR_2113No6)
   2.02758e-07 prot_P21266 [extracellular] + pmet_HMR_2113 [peroxisome] → 2-hydroxy-17beta-estradiol-1-S-glutathione [peroxisome]

7242. (No7) (HMR_2113No7)
   2.02758e-07 prot_O14880 [extracellular] + pmet_HMR_2113 [peroxisome] → 2-hydroxy-17beta-estradiol-1-S-glutathione [peroxisome]

7243. (No8) (HMR_2113No8)
   2.02758e-07 prot_P78417 [extracellular] + pmet_HMR_2113 [peroxisome] → 2-hydroxy-17beta-estradiol-1-S-glutathione [peroxisome]

7244. (No9) (HMR_2113No9)
   2.02758e-07 prot_Q03013 [extracellular] + pmet_HMR_2113 [peroxisome] → 2-hydroxy-17beta-estradiol-1-S-glutathione [peroxisome]

7245. (No10) (HMR_2113No10)
   2.02758e-07 prot_O15217 [extracellular] + pmet_HMR_2113 [peroxisome] → 2-hydroxy-17beta-estradiol-1-S-glutathione [peroxisome]

7246. (No11) (HMR_2113No11)
   2.02758e-07 prot_Q9Y2Q3 [extracellular] + pmet_HMR_2113 [peroxisome] → 2-hydroxy-17beta-estradiol-1-S-glutathione [peroxisome]

7247. (No12) (HMR_2113No12)
   2.02758e-07 prot_P28161 [extracellular] + pmet_HMR_2113 [peroxisome] → 2-hydroxy-17beta-estradiol-1-S-glutathione [peroxisome]

7248. (No13) (HMR_2113No13)
   2.02758e-07 prot_P08263 [extracellular] + pmet_HMR_2113 [peroxisome] → 2-hydroxy-17beta-estradiol-1-S-glutathione [peroxisome]

7249. (No14) (HMR_2113No14)
   2.02758e-07 prot_P09210 [extracellular] + pmet_HMR_2113 [peroxisome] → 2-hydroxy-17beta-estradiol-1-S-glutathione [peroxisome]

7250. (No1) (HMR_3540No1)
   pmet_HMR_3540 [lysosome] + 6.70216e-07 prot_P38571 [extracellular] → cholesterol [lysosome] + myristic acid [lysosome]

7251. (No2) (HMR_3540No2)
   3.10945e-08 prot_P19835 [extracellular] + pmet_HMR_3540 [lysosome] → cholesterol [lysosome] + myristic acid [lysosome]

7252. (No1) (HMR_3545No1)
   6.70216e-07 prot_P38571 [extracellular] + pmet_HMR_3545 [lysosome] → cholesterol [lysosome] + palmitate [lysosome]

7253. (No2) (HMR_3545No2)
   3.10945e-08 prot_P19835 [extracellular] + pmet_HMR_3545 [lysosome] → cholesterol [lysosome] + palmitate [lysosome]

7254. (No1) (HMR_3546No1)
   6.70216e-07 prot_P38571 [extracellular] + pmet_HMR_3546 [lysosome] → 7-palmitoleic acid [lysosome] + cholesterol [lysosome]

7255. (No2) (HMR_3546No2)
   3.10945e-08 prot_P19835 [extracellular] + pmet_HMR_3546 [lysosome] → 7-palmitoleic acid [lysosome] + cholesterol [lysosome]

7256. (No1) (HMR_3551No1)
   6.70216e-07 prot_P38571 [extracellular] + pmet_HMR_3551 [lysosome] → cholesterol [lysosome] + stearate [lysosome]

7257. (No2) (HMR_3551No2)
   3.10945e-08 prot_P19835 [extracellular] + pmet_HMR_3551 [lysosome] → cholesterol [lysosome] + stearate [lysosome]

7258. (No1) (HMR_3552No1)
   6.70216e-07 prot_P38571 [extracellular] + pmet_HMR_3552 [lysosome] → cholesterol [lysosome] + oleate [lysosome]

7259. (No2) (HMR_3552No2)
   3.10945e-08 prot_P19835 [extracellular] + pmet_HMR_3552 [lysosome] → cholesterol [lysosome] + oleate [lysosome]

7260. (No1) (HMR_3574No1)
   6.70216e-07 prot_P38571 [extracellular] + pmet_HMR_3574 [lysosome] → cholesterol [lysosome] + linolenate [lysosome]

7261. (No2) (HMR_3574No2)
   3.10945e-08 prot_P19835 [extracellular] + pmet_HMR_3574 [lysosome] → cholesterol [lysosome] + linolenate [lysosome]

7262. (No1) (HMR_3577No1)
   6.70216e-07 prot_P38571 [extracellular] + pmet_HMR_3577 [lysosome] → cholesterol [lysosome] + EPA [lysosome]

7263. (No2) (HMR_3577No2)
   3.10945e-08 prot_P19835 [extracellular] + pmet_HMR_3577 [lysosome] → cholesterol [lysosome] + EPA [lysosome]

7264. (No1) (HMR_3581No1)
   6.70216e-07 prot_P38571 [extracellular] + pmet_HMR_3581 [lysosome] → cholesterol [lysosome] + DHA [lysosome]

7265. (No2) (HMR_3581No2)
   3.10945e-08 prot_P19835 [extracellular] + pmet_HMR_3581 [lysosome] → cholesterol [lysosome] + DHA [lysosome]

7266. (No1) (HMR_3586No1)
   6.70216e-07 prot_P38571 [extracellular] + pmet_HMR_3586 [lysosome] → cholesterol [lysosome] + linoleate [lysosome]

7267. (No2) (HMR_3586No2)
   3.10945e-08 prot_P19835 [extracellular] + pmet_HMR_3586 [lysosome] → cholesterol [lysosome] + linoleate [lysosome]

7268. (No1) (HMR_3588No1)
   6.70216e-07 prot_P38571 [extracellular] + pmet_HMR_3588 [lysosome] → cholesterol [lysosome] + dihomo-gamma-linolenate [lysosome]

7269. (No2) (HMR_3588No2)
   3.10945e-08 prot_P19835 [extracellular] + pmet_HMR_3588 [lysosome] → cholesterol [lysosome] + dihomo-gamma-linolenate [lysosome]

7270. (No1) (HMR_3589No1)
   6.70216e-07 prot_P38571 [extracellular] + pmet_HMR_3589 [lysosome] → arachidonate [lysosome] + cholesterol [lysosome]

7271. (No2) (HMR_3589No2)
   3.10945e-08 prot_P19835 [extracellular] + pmet_HMR_3589 [lysosome] → arachidonate [lysosome] + cholesterol [lysosome]

7272. (No1) (HMR_3625No1)
   pmet_HMR_3625 [endoplasmic reticulum] + 2.68998e-08 prot_P35610 [extracellular] → cholesterol-ester-laur [endoplasmic reticulum] + CoA [endoplasmic reticulum]

7273. (No2) (HMR_3625No2)
   2.68998e-08 prot_O75908 [extracellular] + pmet_HMR_3625 [endoplasmic reticulum] → cholesterol-ester-laur [endoplasmic reticulum] + CoA [endoplasmic reticulum]

7274. (No1) (HMR_3626No1)
   2.68998e-08 prot_P35610 [extracellular] + pmet_HMR_3626 [endoplasmic reticulum] → cholesterol-ester-tridec [endoplasmic reticulum] + CoA [endoplasmic reticulum]

7275. (No2) (HMR_3626No2)
   2.68998e-08 prot_O75908 [extracellular] + pmet_HMR_3626 [endoplasmic reticulum] → cholesterol-ester-tridec [endoplasmic reticulum] + CoA [endoplasmic reticulum]

7276. (No1) (HMR_3627No1)
   2.68998e-08 prot_P35610 [extracellular] + pmet_HMR_3627 [endoplasmic reticulum] → cholesterol-ester-myrist [endoplasmic reticulum] + CoA [endoplasmic reticulum]

7277. (No2) (HMR_3627No2)
   2.68998e-08 prot_O75908 [extracellular] + pmet_HMR_3627 [endoplasmic reticulum] → cholesterol-ester-myrist [endoplasmic reticulum] + CoA [endoplasmic reticulum]

7278. (No1) (HMR_3628No1)
   2.68998e-08 prot_P35610 [extracellular] + pmet_HMR_3628 [endoplasmic reticulum] → cholesterol-ester-9-tetrade [endoplasmic reticulum] + CoA [endoplasmic reticulum]

7279. (No2) (HMR_3628No2)
   2.68998e-08 prot_O75908 [extracellular] + pmet_HMR_3628 [endoplasmic reticulum] → cholesterol-ester-9-tetrade [endoplasmic reticulum] + CoA [endoplasmic reticulum]

7280. (No1) (HMR_3629No1)
   2.68998e-08 prot_P35610 [extracellular] + pmet_HMR_3629 [endoplasmic reticulum] → cholesterol-ester-7-tetrade [endoplasmic reticulum] + CoA [endoplasmic reticulum]

7281. (No2) (HMR_3629No2)
   2.68998e-08 prot_O75908 [extracellular] + pmet_HMR_3629 [endoplasmic reticulum] → cholesterol-ester-7-tetrade [endoplasmic reticulum] + CoA [endoplasmic reticulum]

7282. (No1) (HMR_3630No1)
   2.68998e-08 prot_P35610 [extracellular] + pmet_HMR_3630 [endoplasmic reticulum] → cholesterol-ester-5-tetra [endoplasmic reticulum] + CoA [endoplasmic reticulum]

7283. (No2) (HMR_3630No2)
   2.68998e-08 prot_O75908 [extracellular] + pmet_HMR_3630 [endoplasmic reticulum] → cholesterol-ester-5-tetra [endoplasmic reticulum] + CoA [endoplasmic reticulum]

7284. (No1) (HMR_3631No1)
   2.68998e-08 prot_P35610 [extracellular] + pmet_HMR_3631 [endoplasmic reticulum] → cholesterol-ester-penta [endoplasmic reticulum] + CoA [endoplasmic reticulum]

7285. (No2) (HMR_3631No2)
   2.68998e-08 prot_O75908 [extracellular] + pmet_HMR_3631 [endoplasmic reticulum] → cholesterol-ester-penta [endoplasmic reticulum] + CoA [endoplasmic reticulum]

7286. (No1) (HMR_3632No1)
   2.68998e-08 prot_P35610 [extracellular] + pmet_HMR_3632 [endoplasmic reticulum] → cholesterol-ester-palm [endoplasmic reticulum] + CoA [endoplasmic reticulum]

7287. (No2) (HMR_3632No2)
   2.68998e-08 prot_O75908 [extracellular] + pmet_HMR_3632 [endoplasmic reticulum] → cholesterol-ester-palm [endoplasmic reticulum] + CoA [endoplasmic reticulum]

7288. (No1) (HMR_3633No1)
   2.68998e-08 prot_P35610 [extracellular] + pmet_HMR_3633 [endoplasmic reticulum] → cholesterol-ester-7-hexa [endoplasmic reticulum] + CoA [endoplasmic reticulum]

7289. (No2) (HMR_3633No2)
   2.68998e-08 prot_O75908 [extracellular] + pmet_HMR_3633 [endoplasmic reticulum] → cholesterol-ester-7-hexa [endoplasmic reticulum] + CoA [endoplasmic reticulum]

7290. (No1) (HMR_3634No1)
   2.68998e-08 prot_P35610 [extracellular] + pmet_HMR_3634 [endoplasmic reticulum] → cholesterol-ester-palmn [endoplasmic reticulum] + CoA [endoplasmic reticulum]

7291. (No2) (HMR_3634No2)
   2.68998e-08 prot_O75908 [extracellular] + pmet_HMR_3634 [endoplasmic reticulum] → cholesterol-ester-palmn [endoplasmic reticulum] + CoA [endoplasmic reticulum]

7292. (No1) (HMR_3635No1)
   2.68998e-08 prot_P35610 [extracellular] + pmet_HMR_3635 [endoplasmic reticulum] → cholesterol-ester-hepta [endoplasmic reticulum] + CoA [endoplasmic reticulum]

7293. (No2) (HMR_3635No2)
   2.68998e-08 prot_O75908 [extracellular] + pmet_HMR_3635 [endoplasmic reticulum] → cholesterol-ester-hepta [endoplasmic reticulum] + CoA [endoplasmic reticulum]

7294. (No1) (HMR_3636No1)
   2.68998e-08 prot_P35610 [extracellular] + pmet_HMR_3636 [endoplasmic reticulum] → cholesterol-ester-10-hepta [endoplasmic reticulum] + CoA [endoplasmic reticulum]

7295. (No2) (HMR_3636No2)
   2.68998e-08 prot_O75908 [extracellular] + pmet_HMR_3636 [endoplasmic reticulum] → cholesterol-ester-10-hepta [endoplasmic reticulum] + CoA [endoplasmic reticulum]

7296. (No1) (HMR_3637No1)
   2.68998e-08 prot_P35610 [extracellular] + pmet_HMR_3637 [endoplasmic reticulum] → cholesterol-ester-9-heptade [endoplasmic reticulum] + CoA [endoplasmic reticulum]

7297. (No2) (HMR_3637No2)
   2.68998e-08 prot_O75908 [extracellular] + pmet_HMR_3637 [endoplasmic reticulum] → cholesterol-ester-9-heptade [endoplasmic reticulum] + CoA [endoplasmic reticulum]

7298. (No1) (HMR_3638No1)
   2.68998e-08 prot_P35610 [extracellular] + pmet_HMR_3638 [endoplasmic reticulum] → cholesterol-ester-stea [endoplasmic reticulum] + CoA [endoplasmic reticulum]

7299. (No2) (HMR_3638No2)
   2.68998e-08 prot_O75908 [extracellular] + pmet_HMR_3638 [endoplasmic reticulum] → cholesterol-ester-stea [endoplasmic reticulum] + CoA [endoplasmic reticulum]

7300. (No1) (HMR_3639No1)
   2.68998e-08 prot_P35610 [extracellular] + pmet_HMR_3639 [endoplasmic reticulum] → cholesterol-ester-13-octade [endoplasmic reticulum] + CoA [endoplasmic reticulum]

7301. (No2) (HMR_3639No2)
   2.68998e-08 prot_O75908 [extracellular] + pmet_HMR_3639 [endoplasmic reticulum] → cholesterol-ester-13-octade [endoplasmic reticulum] + CoA [endoplasmic reticulum]

7302. (No1) (HMR_3640No1)
   2.68998e-08 prot_P35610 [extracellular] + pmet_HMR_3640 [endoplasmic reticulum] → cholesterol-ester-cis-vac [endoplasmic reticulum] + CoA [endoplasmic reticulum]

7303. (No2) (HMR_3640No2)
   2.68998e-08 prot_O75908 [extracellular] + pmet_HMR_3640 [endoplasmic reticulum] → cholesterol-ester-cis-vac [endoplasmic reticulum] + CoA [endoplasmic reticulum]